# Cardiolipin Biosynthesis CL(i-12:0/i-16:0/i-20:0/i-19:0) (SMP0052618, PW053526)

Organism: Homo sapiens
Category: Disease

## Description
Cardiolipin (CL) is an important component of the inner mitochondrial membrane where it constitutes about 20% of the total lipid composition. It is essential for the optimal function of numerous enzymes that are involved in mitochondrial energy metabolism. (Wikipedia) Cardiolipin biosynthesis occurs mainly in the mitochondria, but there also exists an alternative synthesis route for CDP-diacylglycerol that takes place in the endoplasmic reticulum. This second route may supplement this pathway. All membrane-localized enzymes are coloured dark green in the image. First, dihydroxyacetone phosphate (or glycerone phosphate) from glycolysis is used by the cytosolic enzyme glycerol-3-phosphate dehydrogenase [NAD(+)] to synthesize sn-glycerol 3-phosphate. Second, the mitochondrial outer membrane enzyme glycerol-3-phosphate acyltransferase esterifies an acyl-group to the sn-1 position of sn-glycerol 3-phosphate to form 1-acyl-sn-glycerol 3-phosphate (lysophosphatidic acid or LPA). Third, the enzyme 1-acyl-sn-glycerol-3-phosphate acyltransferase converts LPA into phosphatidic acid (PA or 1,2-diacyl-sn-glycerol 3-phosphate) by esterifying an acyl-group to the sn-2 position of the glycerol backbone. PA is then transferred to the inner mitochondrial membrane to continue cardiolipin synthesis. Fourth, magnesium-dependent phosphatidate cytidylyltransferase catalyzes the conversion of PA into CDP-diacylglycerol. Fifth, CDP-diacylglycerol--glycerol-3-phosphate 3-phosphatidyltransferase synthesizes phosphatidylglycerophosphate (PGP). Sixth, phosphatidylglycerophosphatase and protein-tyrosine phosphatase dephosphorylates PGP to form phosphatidylglycerol (PG). Last, cardiolipin synthase catalyzes the synthesis of cardiolipin by transferring a phosphatidyl group from a second CDP-diacylglycerol to PG. It requires a divalent metal cation cofactor. Newly synthesized cardiolipins undergo remodeling, a process carried out by the enzyme tafazzin. A mutated tafazzin gene disrupts this post-synthetic remodeling and causes Barth syndrome (BTHS), an X-linked human disease (PMID: 16973164). BTHS patients seem to lack acyl specificity and consequently, many potential cardiolipin species can exist (PMID: 16226238).

## Proteins
Phosphatidate cytidylyltransferase 2 (CDS2, O95674); Cardiolipin synthase (CRLS1, Q9UJA2); CDP-diacylglycerol--glycerol-3-phosphate 3-phosphatidyltransferase, mitochondrial (PGS1, Q32NB8); Glycerol-3-phosphate acyltransferase 1, mitochondrial (GPAM, Q9HCL2); Glycerol-3-phosphate dehydrogenase [NAD(+)], cytoplasmic (GPD1, P21695); Phosphatidylglycerophosphatase and protein-tyrosine phosphatase 1 (PTPMT1, Q8WUK0); 1-acyl-sn-glycerol-3-phosphate acyltransferase epsilon (AGPAT5, Q9NUQ2)

## Metabolites
CDP-DG(i-12:0/i-16:0); CDP-DG(i-20:0/i-19:0); CL(i-12:0/i-16:0/i-20:0/i-19:0); Coenzyme A; Cytidine monophosphate; Cytidine triphosphate; Dihydroxyacetone phosphate; Glycerol 3-phosphate; Hydrogen Ion; Isododecanoyl-CoA; Isohexadecanoyl-CoA; LPA(i-12:0/0:0); NAD; NADH; PA(i-12:0/i-16:0); PG(i-12:0/i-16:0); PGP(i-12:0/i-16:0); Phosphate; Pyrophosphate; Water

## Reactions and transport
1. NADH + Dihydroxyacetone phosphate + Hydrogen Ion => NAD + Glycerol 3-phosphate; enzyme: Glycerol-3-phosphate dehydrogenase [NAD(+)], cytoplasmic (GPD1)
2. Isododecanoyl-CoA + Glycerol 3-phosphate => Coenzyme A + LPA(i-12:0/0:0); enzyme: Glycerol-3-phosphate acyltransferase 1, mitochondrial (GPAM)
3. LPA(i-12:0/0:0) + Isohexadecanoyl-CoA => Coenzyme A + PA(i-12:0/i-16:0); enzyme: 1-acyl-sn-glycerol-3-phosphate acyltransferase epsilon (AGPAT5)
4. Cytidine triphosphate + PA(i-12:0/i-16:0) => CDP-DG(i-12:0/i-16:0) + Pyrophosphate; enzyme: Phosphatidate cytidylyltransferase 2 (CDS2); EC 2.7.7.41
5. CDP-DG(i-12:0/i-16:0) + Glycerol 3-phosphate => Cytidine monophosphate + PGP(i-12:0/i-16:0); enzyme: CDP-diacylglycerol--glycerol-3-phosphate 3-phosphatidyltransferase, mitochondrial (PGS1); EC 2.7.8.5
6. Water + PGP(i-12:0/i-16:0) => PG(i-12:0/i-16:0) + Phosphate; enzyme: Phosphatidylglycerophosphatase and protein-tyrosine phosphatase 1 (PTPMT1)
7. CDP-DG(i-20:0/i-19:0) + PG(i-12:0/i-16:0) => CL(i-12:0/i-16:0/i-20:0/i-19:0) + Cytidine monophosphate; enzyme: Cardiolipin synthase (CRLS1)

## Linked pathways
Glycolysis via Dihydroxyacetone phosphate

## References
PMID 16678169, PMID 21173190, PMID 22409430, PMID 18238778, PMID 16460752, PMID 24549054, PMID 7772607, PMID 14702039, PMID 17974005